One subsystem of The Consensus Genome-Scale Metabolic Model of Yeast (SysBioChalmers/yeast-GEM), a genome-scale metabolic model of Saccharomyces cerevisiae S288C: 471 reactions and 32 genes (part 2 of 4).

- monolysocardiolipin (2-18:1, 3-16:0, 4-16:1) + phosphatidylcholine (1-18:0, 2-18:1) ⇌ 1-acylglycerophosphocholine (18:0) + cardiolipin (1-18:1, 2-18:1, 3-16:0, 4-16:1) in the mitochondrial membrane. MLCL (2-18:1, 3-16:0, 4-16:1):PC (1-18:0, 2-18:1) acyltransferase, mitochondrial membrane (EC 2.3.1.23), encoded by TAZ1. PMID 22345606.
- monolysocardiolipin (2-18:1, 3-16:1, 4-16:1) + phosphatidylcholine (1-18:0, 2-18:1) ⇌ 1-acylglycerophosphocholine (18:0) + cardiolipin (1-18:1, 2-18:1, 3-16:1, 4-16:1) in the mitochondrial membrane. MLCL (2-18:1, 3-16:1, 4-16:1):PC (1-18:0, 2-18:1) acyltransferase, mitochondrial membrane (EC 2.3.1.23), encoded by TAZ1. PMID 22345606.
- monolysocardiolipin (2-18:1, 3-18:0, 4-16:1) + phosphatidylcholine (1-18:0, 2-16:1) ⇌ cardiolipin (1-16:1, 2-18:1, 3-18:0, 4-16:1) + 1-acylglycerophosphocholine (18:0) in the mitochondrial membrane. MLCL (2-18:1, 3-18:0, 4-16:1):PC (1-18:0, 2-16:1) acyltransferase, mitochondrial membrane (EC 2.3.1.23), encoded by TAZ1. PMID 22345606.
- H2O + cardiolipin (1-16:1, 2-18:1, 3-18:0, 4-16:1) → H+ + stearate + monolysocardiolipin (1-16:1, 2-18:1, 4-16:1) in the mitochondrial membrane. CL (1-16:1, 2-18:1, 3-18:0, 4-16:1) phospholipase (3-position), mitochondrial membrane (EC 3.5.1.-), encoded by CLD1. PMID 22345606.
- monolysocardiolipin (1-16:1, 2-18:1, 4-16:1) + phosphatidylcholine (1-16:0, 2-18:1) ⇌ cardiolipin (1-16:1, 2-18:1, 3-18:1, 4-16:1) + 1-acylglycerophosphocholine (16:0) in the mitochondrial membrane. MLCL (1-16:1, 2-18:1, 4-16:1):PC (1-16:0, 2-18:1) acyltransferase, mitochondrial membrane (EC 2.3.1.23), encoded by TAZ1. PMID 22345606.
- monolysocardiolipin (2-18:1, 3-18:1, 4-16:1) + phosphatidylcholine (1-16:0, 2-16:1) ⇌ cardiolipin (1-16:1, 2-18:1, 3-18:1, 4-16:1) + 1-acylglycerophosphocholine (16:0) in the mitochondrial membrane. MLCL (2-18:1, 3-18:1, 4-16:1):PC (1-16:0, 2-16:1) acyltransferase, mitochondrial membrane (EC 2.3.1.23), encoded by TAZ1. PMID 22345606.
- monolysocardiolipin (2-18:1, 3-18:1, 4-16:1) + phosphatidylcholine (1-16:1, 2-16:1) ⇌ cardiolipin (1-16:1, 2-18:1, 3-18:1, 4-16:1) + 1-acylglycerophosphocholine (16:1) in the mitochondrial membrane. MLCL (2-18:1, 3-18:1, 4-16:1):PC (1-16:1, 2-16:1) acyltransferase, mitochondrial membrane (EC 2.3.1.23), encoded by TAZ1. PMID 22345606.
- monolysocardiolipin (2-18:1, 3-18:1, 4-16:1) + phosphatidylcholine (1-18:0, 2-16:1) ⇌ cardiolipin (1-16:1, 2-18:1, 3-18:1, 4-16:1) + 1-acylglycerophosphocholine (18:0) in the mitochondrial membrane. MLCL (2-18:1, 3-18:1, 4-16:1):PC (1-18:0, 2-16:1) acyltransferase, mitochondrial membrane (EC 2.3.1.23), encoded by TAZ1. PMID 22345606.
- monolysocardiolipin (2-18:1, 3-18:1, 4-16:1) + phosphatidylcholine (1-18:1, 2-16:1) ⇌ cardiolipin (1-16:1, 2-18:1, 3-18:1, 4-16:1) + 1-acylglycerophosphocholine (18:1) in the mitochondrial membrane. MLCL (2-18:1, 3-18:1, 4-16:1):PC (1-18:1, 2-16:1) acyltransferase, mitochondrial membrane (EC 2.3.1.23), encoded by TAZ1. PMID 22345606.
- monolysocardiolipin (1-16:1, 2-18:1, 4-16:1) + phosphatidylcholine (1-16:1, 2-18:1) ⇌ cardiolipin (1-16:1, 2-18:1, 3-18:1, 4-16:1) + 1-acylglycerophosphocholine (16:1) in the mitochondrial membrane. MLCL (1-16:1, 2-18:1, 4-16:1):PC (1-16:1, 2-18:1) acyltransferase, mitochondrial membrane (EC 2.3.1.23), encoded by TAZ1. PMID 22345606.
- monolysocardiolipin (1-16:1, 2-18:1, 4-16:1) + phosphatidylcholine (1-18:0, 2-18:1) ⇌ cardiolipin (1-16:1, 2-18:1, 3-18:1, 4-16:1) + 1-acylglycerophosphocholine (18:0) in the mitochondrial membrane. MLCL (1-16:1, 2-18:1, 4-16:1):PC (1-18:0, 2-18:1) acyltransferase, mitochondrial membrane (EC 2.3.1.23), encoded by TAZ1. PMID 22345606.
- monolysocardiolipin (1-16:1, 2-18:1, 4-16:1) + phosphatidylcholine (1-18:1, 2-18:1) ⇌ cardiolipin (1-16:1, 2-18:1, 3-18:1, 4-16:1) + 1-acylglycerophosphocholine (18:1) in the mitochondrial membrane. MLCL (1-16:1, 2-18:1, 4-16:1):PC (1-18:1, 2-18:1) acyltransferase, mitochondrial membrane (EC 2.3.1.23), encoded by TAZ1. PMID 22345606.
- monolysocardiolipin (2-18:1, 3-16:0, 4-16:1) + phosphatidylcholine (1-18:1, 2-18:1) ⇌ 1-acylglycerophosphocholine (18:1) + cardiolipin (1-18:1, 2-18:1, 3-16:0, 4-16:1) in the mitochondrial membrane. MLCL (2-18:1, 3-16:0, 4-16:1):PC (1-18:1, 2-18:1) acyltransferase, mitochondrial membrane (EC 2.3.1.23), encoded by TAZ1. PMID 22345606.
- monolysocardiolipin (2-18:1, 3-16:1, 4-16:1) + phosphatidylcholine (1-18:1, 2-18:1) ⇌ 1-acylglycerophosphocholine (18:1) + cardiolipin (1-18:1, 2-18:1, 3-16:1, 4-16:1) in the mitochondrial membrane. MLCL (2-18:1, 3-16:1, 4-16:1):PC (1-18:1, 2-18:1) acyltransferase, mitochondrial membrane (EC 2.3.1.23), encoded by TAZ1. PMID 22345606.
- monolysocardiolipin (2-18:1, 3-18:0, 4-16:1) + phosphatidylcholine (1-18:1, 2-16:1) ⇌ cardiolipin (1-16:1, 2-18:1, 3-18:0, 4-16:1) + 1-acylglycerophosphocholine (18:1) in the mitochondrial membrane. MLCL (2-18:1, 3-18:0, 4-16:1):PC (1-18:1, 2-16:1) acyltransferase, mitochondrial membrane (EC 2.3.1.23), encoded by TAZ1. PMID 22345606.
- monolysocardiolipin (2-18:1, 3-18:0, 4-16:1) + phosphatidylcholine (1-16:0, 2-16:1) ⇌ cardiolipin (1-16:1, 2-18:1, 3-18:0, 4-16:1) + 1-acylglycerophosphocholine (16:0) in the mitochondrial membrane. MLCL (2-18:1, 3-18:0, 4-16:1):PC (1-16:0, 2-16:1) acyltransferase, mitochondrial membrane (EC 2.3.1.23), encoded by TAZ1. PMID 22345606.
- monolysocardiolipin (2-18:1, 3-18:0, 4-16:1) + phosphatidylcholine (1-16:1, 2-16:1) ⇌ cardiolipin (1-16:1, 2-18:1, 3-18:0, 4-16:1) + 1-acylglycerophosphocholine (16:1) in the mitochondrial membrane. MLCL (2-18:1, 3-18:0, 4-16:1):PC (1-16:1, 2-16:1) acyltransferase, mitochondrial membrane (EC 2.3.1.23), encoded by TAZ1. PMID 22345606.
- monolysocardiolipin (2-18:1, 3-16:0, 4-16:1) + phosphatidylcholine (1-16:1, 2-18:1) ⇌ 1-acylglycerophosphocholine (16:1) + cardiolipin (1-18:1, 2-18:1, 3-16:0, 4-16:1) in the mitochondrial membrane. MLCL (2-18:1, 3-16:0, 4-16:1):PC (1-16:1, 2-18:1) acyltransferase, mitochondrial membrane (EC 2.3.1.23), encoded by TAZ1. PMID 22345606.
- monolysocardiolipin (2-18:1, 3-16:1, 4-16:1) + phosphatidylcholine (1-16:1, 2-18:1) ⇌ 1-acylglycerophosphocholine (16:1) + cardiolipin (1-18:1, 2-18:1, 3-16:1, 4-16:1) in the mitochondrial membrane. MLCL (2-18:1, 3-16:1, 4-16:1):PC (1-16:1, 2-18:1) acyltransferase, mitochondrial membrane (EC 2.3.1.23), encoded by TAZ1. PMID 22345606.
- monolysocardiolipin (2-18:1, 3-18:0, 4-16:1) + phosphatidylcholine (1-16:1, 2-18:1) ⇌ 1-acylglycerophosphocholine (16:1) + cardiolipin (1-18:1, 2-18:1, 3-18:0, 4-16:1) in the mitochondrial membrane. MLCL (2-18:1, 3-18:0, 4-16:1):PC (1-16:1, 2-18:1) acyltransferase, mitochondrial membrane (EC 2.3.1.23), encoded by TAZ1. PMID 22345606.
- monolysocardiolipin (2-18:1, 3-18:1, 4-16:1) + phosphatidylcholine (1-16:1, 2-18:1) ⇌ 1-acylglycerophosphocholine (16:1) + cardiolipin (1-18:1, 2-18:1, 3-18:1, 4-16:1) in the mitochondrial membrane. MLCL (2-18:1, 3-18:1, 4-16:1):PC (1-16:1, 2-18:1) acyltransferase, mitochondrial membrane (EC 2.3.1.23), encoded by TAZ1. PMID 22345606.
- monolysocardiolipin (2-18:1, 3-16:0, 4-18:1) + phosphatidylcholine (1-16:1, 2-16:1) ⇌ cardiolipin (1-16:1, 2-18:1, 3-16:0, 4-18:1) + 1-acylglycerophosphocholine (16:1) in the mitochondrial membrane. MLCL (2-18:1, 3-16:0, 4-18:1):PC (1-16:1, 2-16:1) acyltransferase, mitochondrial membrane (EC 2.3.1.23), encoded by TAZ1. PMID 22345606.
- H2O + cardiolipin (1-16:1, 2-18:1, 3-16:0, 4-18:1) → H+ + palmitate + monolysocardiolipin (1-16:1, 2-18:1, 4-18:1) in the mitochondrial membrane. CL (1-16:1, 2-18:1, 3-16:0, 4-18:1) phospholipase (3-position), mitochondrial membrane (EC 3.5.1.-), encoded by CLD1. PMID 22345606.
- monolysocardiolipin (1-16:1, 2-18:1, 4-18:1) + phosphatidylcholine (1-16:0, 2-16:1) ⇌ cardiolipin (1-16:1, 2-18:1, 3-16:1, 4-18:1) + 1-acylglycerophosphocholine (16:0) in the mitochondrial membrane. MLCL (1-16:1, 2-18:1, 4-18:1):PC (1-16:0, 2-16:1) acyltransferase, mitochondrial membrane (EC 2.3.1.23), encoded by TAZ1. PMID 22345606.
- monolysocardiolipin (2-18:1, 3-16:1, 4-18:1) + phosphatidylcholine (1-16:0, 2-16:1) ⇌ cardiolipin (1-16:1, 2-18:1, 3-16:1, 4-18:1) + 1-acylglycerophosphocholine (16:0) in the mitochondrial membrane. MLCL (2-18:1, 3-16:1, 4-18:1):PC (1-16:0, 2-16:1) acyltransferase, mitochondrial membrane (EC 2.3.1.23), encoded by TAZ1. PMID 22345606.
- monolysocardiolipin (2-18:1, 3-16:1, 4-18:1) + phosphatidylcholine (1-16:1, 2-16:1) ⇌ cardiolipin (1-16:1, 2-18:1, 3-16:1, 4-18:1) + 1-acylglycerophosphocholine (16:1) in the mitochondrial membrane. MLCL (2-18:1, 3-16:1, 4-18:1):PC (1-16:1, 2-16:1) acyltransferase, mitochondrial membrane (EC 2.3.1.23), encoded by TAZ1. PMID 22345606.
- monolysocardiolipin (2-18:1, 3-16:1, 4-18:1) + phosphatidylcholine (1-18:0, 2-16:1) ⇌ cardiolipin (1-16:1, 2-18:1, 3-16:1, 4-18:1) + 1-acylglycerophosphocholine (18:0) in the mitochondrial membrane. MLCL (2-18:1, 3-16:1, 4-18:1):PC (1-18:0, 2-16:1) acyltransferase, mitochondrial membrane (EC 2.3.1.23), encoded by TAZ1. PMID 22345606.
- monolysocardiolipin (2-18:1, 3-16:1, 4-18:1) + phosphatidylcholine (1-18:1, 2-16:1) ⇌ cardiolipin (1-16:1, 2-18:1, 3-16:1, 4-18:1) + 1-acylglycerophosphocholine (18:1) in the mitochondrial membrane. MLCL (2-18:1, 3-16:1, 4-18:1):PC (1-18:1, 2-16:1) acyltransferase, mitochondrial membrane (EC 2.3.1.23), encoded by TAZ1. PMID 22345606.
- monolysocardiolipin (1-16:1, 2-18:1, 4-18:1) + phosphatidylcholine (1-16:1, 2-16:1) ⇌ cardiolipin (1-16:1, 2-18:1, 3-16:1, 4-18:1) + 1-acylglycerophosphocholine (16:1) in the mitochondrial membrane. MLCL (1-16:1, 2-18:1, 4-18:1):PC (1-16:1, 2-16:1) acyltransferase, mitochondrial membrane (EC 2.3.1.23), encoded by TAZ1. PMID 22345606.
- monolysocardiolipin (1-16:1, 2-18:1, 4-18:1) + phosphatidylcholine (1-18:0, 2-16:1) ⇌ cardiolipin (1-16:1, 2-18:1, 3-16:1, 4-18:1) + 1-acylglycerophosphocholine (18:0) in the mitochondrial membrane. MLCL (1-16:1, 2-18:1, 4-18:1):PC (1-18:0, 2-16:1) acyltransferase, mitochondrial membrane (EC 2.3.1.23), encoded by TAZ1. PMID 22345606.
- monolysocardiolipin (1-16:1, 2-18:1, 4-18:1) + phosphatidylcholine (1-18:1, 2-16:1) ⇌ cardiolipin (1-16:1, 2-18:1, 3-16:1, 4-18:1) + 1-acylglycerophosphocholine (18:1) in the mitochondrial membrane. MLCL (1-16:1, 2-18:1, 4-18:1):PC (1-18:1, 2-16:1) acyltransferase, mitochondrial membrane (EC 2.3.1.23), encoded by TAZ1. PMID 22345606.
- monolysocardiolipin (2-18:1, 3-18:0, 4-16:1) + phosphatidylcholine (1-18:1, 2-18:1) ⇌ 1-acylglycerophosphocholine (18:1) + cardiolipin (1-18:1, 2-18:1, 3-18:0, 4-16:1) in the mitochondrial membrane. MLCL (2-18:1, 3-18:0, 4-16:1):PC (1-18:1, 2-18:1) acyltransferase, mitochondrial membrane (EC 2.3.1.23), encoded by TAZ1. PMID 22345606.
- monolysocardiolipin (2-18:1, 3-18:1, 4-16:1) + phosphatidylcholine (1-18:1, 2-18:1) ⇌ 1-acylglycerophosphocholine (18:1) + cardiolipin (1-18:1, 2-18:1, 3-18:1, 4-16:1) in the mitochondrial membrane. MLCL (2-18:1, 3-18:1, 4-16:1):PC (1-18:1, 2-18:1) acyltransferase, mitochondrial membrane (EC 2.3.1.23), encoded by TAZ1. PMID 22345606.
- monolysocardiolipin (2-18:1, 3-16:0, 4-18:1) + phosphatidylcholine (1-18:1, 2-16:1) ⇌ cardiolipin (1-16:1, 2-18:1, 3-16:0, 4-18:1) + 1-acylglycerophosphocholine (18:1) in the mitochondrial membrane. MLCL (2-18:1, 3-16:0, 4-18:1):PC (1-18:1, 2-16:1) acyltransferase, mitochondrial membrane (EC 2.3.1.23), encoded by TAZ1. PMID 22345606.
- monolysocardiolipin (2-18:1, 3-16:0, 4-18:1) + phosphatidylcholine (1-16:0, 2-16:1) ⇌ cardiolipin (1-16:1, 2-18:1, 3-16:0, 4-18:1) + 1-acylglycerophosphocholine (16:0) in the mitochondrial membrane. MLCL (2-18:1, 3-16:0, 4-18:1):PC (1-16:0, 2-16:1) acyltransferase, mitochondrial membrane (EC 2.3.1.23), encoded by TAZ1. PMID 22345606.
- monolysocardiolipin (2-18:1, 3-16:0, 4-18:1) + phosphatidylcholine (1-18:0, 2-16:1) ⇌ cardiolipin (1-16:1, 2-18:1, 3-16:0, 4-18:1) + 1-acylglycerophosphocholine (18:0) in the mitochondrial membrane. MLCL (2-18:1, 3-16:0, 4-18:1):PC (1-18:0, 2-16:1) acyltransferase, mitochondrial membrane (EC 2.3.1.23), encoded by TAZ1. PMID 22345606.
- monolysocardiolipin (2-18:1, 3-18:0, 4-16:1) + phosphatidylcholine (1-18:0, 2-18:1) ⇌ 1-acylglycerophosphocholine (18:0) + cardiolipin (1-18:1, 2-18:1, 3-18:0, 4-16:1) in the mitochondrial membrane. MLCL (2-18:1, 3-18:0, 4-16:1):PC (1-18:0, 2-18:1) acyltransferase, mitochondrial membrane (EC 2.3.1.23), encoded by TAZ1. PMID 22345606.
- monolysocardiolipin (2-18:1, 3-18:1, 4-16:1) + phosphatidylcholine (1-18:0, 2-18:1) ⇌ 1-acylglycerophosphocholine (18:0) + cardiolipin (1-18:1, 2-18:1, 3-18:1, 4-16:1) in the mitochondrial membrane. MLCL (2-18:1, 3-18:1, 4-16:1):PC (1-18:0, 2-18:1) acyltransferase, mitochondrial membrane (EC 2.3.1.23), encoded by TAZ1. PMID 22345606.
- monolysocardiolipin (2-18:1, 3-16:0, 4-18:1) + phosphatidylcholine (1-18:0, 2-18:1) ⇌ 1-acylglycerophosphocholine (18:0) + cardiolipin (1-18:1, 2-18:1, 3-16:0, 4-18:1) in the mitochondrial membrane. MLCL (2-18:1, 3-16:0, 4-18:1):PC (1-18:0, 2-18:1) acyltransferase, mitochondrial membrane (EC 2.3.1.23), encoded by TAZ1. PMID 22345606.
- monolysocardiolipin (2-18:1, 3-16:1, 4-18:1) + phosphatidylcholine (1-18:0, 2-18:1) ⇌ 1-acylglycerophosphocholine (18:0) + cardiolipin (1-18:1, 2-18:1, 3-16:1, 4-18:1) in the mitochondrial membrane. MLCL (2-18:1, 3-16:1, 4-18:1):PC (1-18:0, 2-18:1) acyltransferase, mitochondrial membrane (EC 2.3.1.23), encoded by TAZ1. PMID 22345606.
- monolysocardiolipin (1-16:0, 2-16:1, 4-16:1) + phosphatidylcholine (1-18:0, 2-16:1) ⇌ cardiolipin (1-16:0, 2-16:1, 3-16:1, 4-16:1) + 1-acylglycerophosphocholine (18:0) in the mitochondrial membrane. MLCL (1-16:0, 2-16:1, 4-16:1):PC (1-18:0, 2-16:1) acyltransferase, mitochondrial membrane (EC 2.3.1.23), encoded by TAZ1. PMID 22345606.
- H2O + cardiolipin (1-16:0, 2-16:1, 3-16:1, 4-16:1) → H+ + palmitate + monolysocardiolipin (2-16:1, 3-16:1, 4-16:1) in the mitochondrial membrane. CL (1-16:0, 2-16:1, 3-16:1, 4-16:1) phospholipase (1-position), mitochondrial membrane (EC 3.5.1.-), encoded by CLD1. PMID 22345606.
- monolysocardiolipin (1-16:0, 2-16:1, 4-16:1) + phosphatidylcholine (1-16:0, 2-16:1) ⇌ cardiolipin (1-16:0, 2-16:1, 3-16:1, 4-16:1) + 1-acylglycerophosphocholine (16:0) in the mitochondrial membrane. MLCL (1-16:0, 2-16:1, 4-16:1):PC (1-16:0, 2-16:1) acyltransferase, mitochondrial membrane (EC 2.3.1.23), encoded by TAZ1. PMID 22345606.
- monolysocardiolipin (1-16:0, 2-16:1, 4-16:1) + phosphatidylcholine (1-16:1, 2-16:1) ⇌ cardiolipin (1-16:0, 2-16:1, 3-16:1, 4-16:1) + 1-acylglycerophosphocholine (16:1) in the mitochondrial membrane. MLCL (1-16:0, 2-16:1, 4-16:1):PC (1-16:1, 2-16:1) acyltransferase, mitochondrial membrane (EC 2.3.1.23), encoded by TAZ1. PMID 22345606.
- monolysocardiolipin (1-16:0, 2-16:1, 4-16:1) + phosphatidylcholine (1-18:1, 2-16:1) ⇌ cardiolipin (1-16:0, 2-16:1, 3-16:1, 4-16:1) + 1-acylglycerophosphocholine (18:1) in the mitochondrial membrane. MLCL (1-16:0, 2-16:1, 4-16:1):PC (1-18:1, 2-16:1) acyltransferase, mitochondrial membrane (EC 2.3.1.23), encoded by TAZ1. PMID 22345606.
- monolysocardiolipin (2-18:1, 3-16:0, 4-18:1) + phosphatidylcholine (1-18:1, 2-18:1) ⇌ 1-acylglycerophosphocholine (18:1) + cardiolipin (1-18:1, 2-18:1, 3-16:0, 4-18:1) in the mitochondrial membrane. MLCL (2-18:1, 3-16:0, 4-18:1):PC (1-18:1, 2-18:1) acyltransferase, mitochondrial membrane (EC 2.3.1.23), encoded by TAZ1. PMID 22345606.
- monolysocardiolipin (2-18:1, 3-16:1, 4-18:1) + phosphatidylcholine (1-18:1, 2-18:1) ⇌ 1-acylglycerophosphocholine (18:1) + cardiolipin (1-18:1, 2-18:1, 3-16:1, 4-18:1) in the mitochondrial membrane. MLCL (2-18:1, 3-16:1, 4-18:1):PC (1-18:1, 2-18:1) acyltransferase, mitochondrial membrane (EC 2.3.1.23), encoded by TAZ1. PMID 22345606.
- monolysocardiolipin (1-16:0, 2-16:1, 4-16:1) + phosphatidylcholine (1-18:1, 2-18:1) ⇌ cardiolipin (1-16:0, 2-16:1, 3-18:1, 4-16:1) + 1-acylglycerophosphocholine (18:1) in the mitochondrial membrane. MLCL (1-16:0, 2-16:1, 4-16:1):PC (1-18:1, 2-18:1) acyltransferase, mitochondrial membrane (EC 2.3.1.23), encoded by TAZ1. PMID 22345606.
- H2O + cardiolipin (1-16:0, 2-16:1, 3-18:1, 4-16:1) → H+ + palmitate + monolysocardiolipin (2-16:1, 3-18:1, 4-16:1) in the mitochondrial membrane. CL (1-16:0, 2-16:1, 3-18:1, 4-16:1) phospholipase (1-position), mitochondrial membrane (EC 3.5.1.-), encoded by CLD1. PMID 22345606.
- monolysocardiolipin (1-16:0, 2-16:1, 4-16:1) + phosphatidylcholine (1-16:0, 2-18:1) ⇌ cardiolipin (1-16:0, 2-16:1, 3-18:1, 4-16:1) + 1-acylglycerophosphocholine (16:0) in the mitochondrial membrane. MLCL (1-16:0, 2-16:1, 4-16:1):PC (1-16:0, 2-18:1) acyltransferase, mitochondrial membrane (EC 2.3.1.23), encoded by TAZ1. PMID 22345606.
- monolysocardiolipin (1-16:0, 2-16:1, 4-16:1) + phosphatidylcholine (1-16:1, 2-18:1) ⇌ cardiolipin (1-16:0, 2-16:1, 3-18:1, 4-16:1) + 1-acylglycerophosphocholine (16:1) in the mitochondrial membrane. MLCL (1-16:0, 2-16:1, 4-16:1):PC (1-16:1, 2-18:1) acyltransferase, mitochondrial membrane (EC 2.3.1.23), encoded by TAZ1. PMID 22345606.
- monolysocardiolipin (1-16:0, 2-16:1, 4-16:1) + phosphatidylcholine (1-18:0, 2-18:1) ⇌ cardiolipin (1-16:0, 2-16:1, 3-18:1, 4-16:1) + 1-acylglycerophosphocholine (18:0) in the mitochondrial membrane. MLCL (1-16:0, 2-16:1, 4-16:1):PC (1-18:0, 2-18:1) acyltransferase, mitochondrial membrane (EC 2.3.1.23), encoded by TAZ1. PMID 22345606.
- monolysocardiolipin (1-16:0, 2-16:1, 4-18:1) + phosphatidylcholine (1-18:0, 2-16:1) ⇌ cardiolipin (1-16:0, 2-16:1, 3-16:1, 4-18:1) + 1-acylglycerophosphocholine (18:0) in the mitochondrial membrane. MLCL (1-16:0, 2-16:1, 4-18:1):PC (1-18:0, 2-16:1) acyltransferase, mitochondrial membrane (EC 2.3.1.23), encoded by TAZ1. PMID 22345606.
- H2O + cardiolipin (1-16:0, 2-16:1, 3-16:1, 4-18:1) → H+ + palmitate + monolysocardiolipin (2-16:1, 3-16:1, 4-18:1) in the mitochondrial membrane. CL (1-16:0, 2-16:1, 3-16:1, 4-18:1) phospholipase (1-position), mitochondrial membrane (EC 3.5.1.-), encoded by CLD1. PMID 22345606.
- monolysocardiolipin (1-16:0, 2-16:1, 4-18:1) + phosphatidylcholine (1-16:0, 2-16:1) ⇌ cardiolipin (1-16:0, 2-16:1, 3-16:1, 4-18:1) + 1-acylglycerophosphocholine (16:0) in the mitochondrial membrane. MLCL (1-16:0, 2-16:1, 4-18:1):PC (1-16:0, 2-16:1) acyltransferase, mitochondrial membrane (EC 2.3.1.23), encoded by TAZ1. PMID 22345606.
- monolysocardiolipin (1-16:0, 2-16:1, 4-18:1) + phosphatidylcholine (1-16:1, 2-16:1) ⇌ cardiolipin (1-16:0, 2-16:1, 3-16:1, 4-18:1) + 1-acylglycerophosphocholine (16:1) in the mitochondrial membrane. MLCL (1-16:0, 2-16:1, 4-18:1):PC (1-16:1, 2-16:1) acyltransferase, mitochondrial membrane (EC 2.3.1.23), encoded by TAZ1. PMID 22345606.
- monolysocardiolipin (1-16:0, 2-16:1, 4-18:1) + phosphatidylcholine (1-18:1, 2-16:1) ⇌ cardiolipin (1-16:0, 2-16:1, 3-16:1, 4-18:1) + 1-acylglycerophosphocholine (18:1) in the mitochondrial membrane. MLCL (1-16:0, 2-16:1, 4-18:1):PC (1-18:1, 2-16:1) acyltransferase, mitochondrial membrane (EC 2.3.1.23), encoded by TAZ1. PMID 22345606.
- monolysocardiolipin (1-16:0, 2-16:1, 4-18:1) + phosphatidylcholine (1-18:1, 2-18:1) ⇌ 1-acylglycerophosphocholine (18:1) + cardiolipin (1-16:0, 2-16:1, 3-18:1, 4-18:1) in the mitochondrial membrane. MLCL (1-16:0, 2-16:1, 4-18:1):PC (1-18:1, 2-18:1) acyltransferase, mitochondrial membrane (EC 2.3.1.23), encoded by TAZ1. PMID 22345606.
- monolysocardiolipin (1-16:1, 2-16:1, 4-18:1) + phosphatidylcholine (1-18:1, 2-18:1) ⇌ 1-acylglycerophosphocholine (18:1) + cardiolipin (1-16:1, 2-16:1, 3-18:1, 4-18:1) in the mitochondrial membrane. MLCL (1-16:1, 2-16:1, 4-18:1):PC (1-18:1, 2-18:1) acyltransferase, mitochondrial membrane (EC 2.3.1.23), encoded by TAZ1. PMID 22345606.
- monolysocardiolipin (1-18:0, 2-16:1, 4-16:1) + phosphatidylcholine (1-18:1, 2-16:1) ⇌ cardiolipin (1-18:0, 2-16:1, 3-16:1, 4-16:1) + 1-acylglycerophosphocholine (18:1) in the mitochondrial membrane. MLCL (1-18:0, 2-16:1, 4-16:1):PC (1-18:1, 2-16:1) acyltransferase, mitochondrial membrane (EC 2.3.1.23), encoded by TAZ1. PMID 22345606.
- H2O + cardiolipin (1-18:0, 2-16:1, 3-16:1, 4-16:1) → H+ + monolysocardiolipin (2-16:1, 3-16:1, 4-16:1) + stearate in the mitochondrial membrane. CL (1-18:0, 2-16:1, 3-16:1, 4-16:1) phospholipase (1-position), mitochondrial membrane (EC 3.5.1.-), encoded by CLD1. PMID 22345606.
- monolysocardiolipin (1-18:0, 2-16:1, 4-16:1) + phosphatidylcholine (1-16:0, 2-16:1) ⇌ cardiolipin (1-18:0, 2-16:1, 3-16:1, 4-16:1) + 1-acylglycerophosphocholine (16:0) in the mitochondrial membrane. MLCL (1-18:0, 2-16:1, 4-16:1):PC (1-16:0, 2-16:1) acyltransferase, mitochondrial membrane (EC 2.3.1.23), encoded by TAZ1. PMID 22345606.
- monolysocardiolipin (1-18:0, 2-16:1, 4-16:1) + phosphatidylcholine (1-16:1, 2-16:1) ⇌ cardiolipin (1-18:0, 2-16:1, 3-16:1, 4-16:1) + 1-acylglycerophosphocholine (16:1) in the mitochondrial membrane. MLCL (1-18:0, 2-16:1, 4-16:1):PC (1-16:1, 2-16:1) acyltransferase, mitochondrial membrane (EC 2.3.1.23), encoded by TAZ1. PMID 22345606.
- monolysocardiolipin (1-18:0, 2-16:1, 4-16:1) + phosphatidylcholine (1-18:0, 2-16:1) ⇌ cardiolipin (1-18:0, 2-16:1, 3-16:1, 4-16:1) + 1-acylglycerophosphocholine (18:0) in the mitochondrial membrane. MLCL (1-18:0, 2-16:1, 4-16:1):PC (1-18:0, 2-16:1) acyltransferase, mitochondrial membrane (EC 2.3.1.23), encoded by TAZ1. PMID 22345606.
- monolysocardiolipin (1-16:0, 2-16:1, 4-18:1) + phosphatidylcholine (1-18:0, 2-18:1) ⇌ 1-acylglycerophosphocholine (18:0) + cardiolipin (1-16:0, 2-16:1, 3-18:1, 4-18:1) in the mitochondrial membrane. MLCL (1-16:0, 2-16:1, 4-18:1):PC (1-18:0, 2-18:1) acyltransferase, mitochondrial membrane (EC 2.3.1.23), encoded by TAZ1. PMID 22345606.
- monolysocardiolipin (1-16:1, 2-16:1, 4-18:1) + phosphatidylcholine (1-18:0, 2-18:1) ⇌ 1-acylglycerophosphocholine (18:0) + cardiolipin (1-16:1, 2-16:1, 3-18:1, 4-18:1) in the mitochondrial membrane. MLCL (1-16:1, 2-16:1, 4-18:1):PC (1-18:0, 2-18:1) acyltransferase, mitochondrial membrane (EC 2.3.1.23), encoded by TAZ1. PMID 22345606.
- monolysocardiolipin (1-18:0, 2-16:1, 4-16:1) + phosphatidylcholine (1-18:0, 2-18:1) ⇌ cardiolipin (1-18:0, 2-16:1, 3-18:1, 4-16:1) + 1-acylglycerophosphocholine (18:0) in the mitochondrial membrane. MLCL (1-18:0, 2-16:1, 4-16:1):PC (1-18:0, 2-18:1) acyltransferase, mitochondrial membrane (EC 2.3.1.23), encoded by TAZ1. PMID 22345606.
- H2O + cardiolipin (1-18:0, 2-16:1, 3-18:1, 4-16:1) → H+ + monolysocardiolipin (2-16:1, 3-18:1, 4-16:1) + stearate in the mitochondrial membrane. CL (1-18:0, 2-16:1, 3-18:1, 4-16:1) phospholipase (1-position), mitochondrial membrane (EC 3.5.1.-), encoded by CLD1. PMID 22345606.
- monolysocardiolipin (1-18:0, 2-16:1, 4-16:1) + phosphatidylcholine (1-16:0, 2-18:1) ⇌ cardiolipin (1-18:0, 2-16:1, 3-18:1, 4-16:1) + 1-acylglycerophosphocholine (16:0) in the mitochondrial membrane. MLCL (1-18:0, 2-16:1, 4-16:1):PC (1-16:0, 2-18:1) acyltransferase, mitochondrial membrane (EC 2.3.1.23), encoded by TAZ1. PMID 22345606.
- monolysocardiolipin (1-18:0, 2-16:1, 4-16:1) + phosphatidylcholine (1-16:1, 2-18:1) ⇌ cardiolipin (1-18:0, 2-16:1, 3-18:1, 4-16:1) + 1-acylglycerophosphocholine (16:1) in the mitochondrial membrane. MLCL (1-18:0, 2-16:1, 4-16:1):PC (1-16:1, 2-18:1) acyltransferase, mitochondrial membrane (EC 2.3.1.23), encoded by TAZ1. PMID 22345606.
- monolysocardiolipin (1-18:0, 2-16:1, 4-16:1) + phosphatidylcholine (1-18:1, 2-18:1) ⇌ cardiolipin (1-18:0, 2-16:1, 3-18:1, 4-16:1) + 1-acylglycerophosphocholine (18:1) in the mitochondrial membrane. MLCL (1-18:0, 2-16:1, 4-16:1):PC (1-18:1, 2-18:1) acyltransferase, mitochondrial membrane (EC 2.3.1.23), encoded by TAZ1. PMID 22345606.
- monolysocardiolipin (1-18:0, 2-16:1, 4-18:1) + phosphatidylcholine (1-18:1, 2-16:1) ⇌ cardiolipin (1-18:0, 2-16:1, 3-16:1, 4-18:1) + 1-acylglycerophosphocholine (18:1) in the mitochondrial membrane. MLCL (1-18:0, 2-16:1, 4-18:1):PC (1-18:1, 2-16:1) acyltransferase, mitochondrial membrane (EC 2.3.1.23), encoded by TAZ1. PMID 22345606.
- H2O + cardiolipin (1-18:0, 2-16:1, 3-16:1, 4-18:1) → H+ + monolysocardiolipin (2-16:1, 3-16:1, 4-18:1) + stearate in the mitochondrial membrane. CL (1-18:0, 2-16:1, 3-16:1, 4-18:1) phospholipase (1-position), mitochondrial membrane (EC 3.5.1.-), encoded by CLD1. PMID 22345606.
- monolysocardiolipin (1-18:0, 2-16:1, 4-18:1) + phosphatidylcholine (1-16:0, 2-16:1) ⇌ cardiolipin (1-18:0, 2-16:1, 3-16:1, 4-18:1) + 1-acylglycerophosphocholine (16:0) in the mitochondrial membrane. MLCL (1-18:0, 2-16:1, 4-18:1):PC (1-16:0, 2-16:1) acyltransferase, mitochondrial membrane (EC 2.3.1.23), encoded by TAZ1. PMID 22345606.
- monolysocardiolipin (1-18:0, 2-16:1, 4-18:1) + phosphatidylcholine (1-16:1, 2-16:1) ⇌ cardiolipin (1-18:0, 2-16:1, 3-16:1, 4-18:1) + 1-acylglycerophosphocholine (16:1) in the mitochondrial membrane. MLCL (1-18:0, 2-16:1, 4-18:1):PC (1-16:1, 2-16:1) acyltransferase, mitochondrial membrane (EC 2.3.1.23), encoded by TAZ1. PMID 22345606.
- monolysocardiolipin (1-18:0, 2-16:1, 4-18:1) + phosphatidylcholine (1-18:0, 2-16:1) ⇌ cardiolipin (1-18:0, 2-16:1, 3-16:1, 4-18:1) + 1-acylglycerophosphocholine (18:0) in the mitochondrial membrane. MLCL (1-18:0, 2-16:1, 4-18:1):PC (1-18:0, 2-16:1) acyltransferase, mitochondrial membrane (EC 2.3.1.23), encoded by TAZ1. PMID 22345606.
- monolysocardiolipin (1-18:0, 2-16:1, 4-18:1) + phosphatidylcholine (1-18:0, 2-18:1) ⇌ 1-acylglycerophosphocholine (18:0) + cardiolipin (1-18:0, 2-16:1, 3-18:1, 4-18:1) in the mitochondrial membrane. MLCL (1-18:0, 2-16:1, 4-18:1):PC (1-18:0, 2-18:1) acyltransferase, mitochondrial membrane (EC 2.3.1.23), encoded by TAZ1. PMID 22345606.
- monolysocardiolipin (1-18:1, 2-16:1, 4-18:1) + phosphatidylcholine (1-18:0, 2-18:1) ⇌ 1-acylglycerophosphocholine (18:0) + cardiolipin (1-18:1, 2-16:1, 3-18:1, 4-18:1) in the mitochondrial membrane. MLCL (1-18:1, 2-16:1, 4-18:1):PC (1-18:0, 2-18:1) acyltransferase, mitochondrial membrane (EC 2.3.1.23), encoded by TAZ1. PMID 22345606.
- monolysocardiolipin (1-16:0, 2-18:1, 4-16:1) + phosphatidylcholine (1-18:0, 2-16:1) ⇌ cardiolipin (1-16:0, 2-18:1, 3-16:1, 4-16:1) + 1-acylglycerophosphocholine (18:0) in the mitochondrial membrane. MLCL (1-16:0, 2-18:1, 4-16:1):PC (1-18:0, 2-16:1) acyltransferase, mitochondrial membrane (EC 2.3.1.23), encoded by TAZ1. PMID 22345606.
- H2O + cardiolipin (1-16:0, 2-18:1, 3-16:1, 4-16:1) → H+ + palmitate + monolysocardiolipin (2-18:1, 3-16:1, 4-16:1) in the mitochondrial membrane. CL (1-16:0, 2-18:1, 3-16:1, 4-16:1) phospholipase (1-position), mitochondrial membrane (EC 3.5.1.-), encoded by CLD1. PMID 22345606.
- monolysocardiolipin (2-18:1, 3-16:1, 4-16:1) + phosphatidylcholine (1-16:0, 2-18:1) ⇌ 1-acylglycerophosphocholine (16:0) + cardiolipin (1-18:1, 2-18:1, 3-16:1, 4-16:1) in the mitochondrial membrane. MLCL (2-18:1, 3-16:1, 4-16:1):PC (1-16:0, 2-18:1) acyltransferase, mitochondrial membrane (EC 2.3.1.23), encoded by TAZ1. PMID 22345606.
- monolysocardiolipin (2-18:1, 3-16:0, 4-16:1) + phosphatidylcholine (1-16:0, 2-18:1) ⇌ 1-acylglycerophosphocholine (16:0) + cardiolipin (1-18:1, 2-18:1, 3-16:0, 4-16:1) in the mitochondrial membrane. MLCL (2-18:1, 3-16:0, 4-16:1):PC (1-16:0, 2-18:1) acyltransferase, mitochondrial membrane (EC 2.3.1.23), encoded by TAZ1. PMID 22345606.
- monolysocardiolipin (2-18:1, 3-18:0, 4-16:1) + phosphatidylcholine (1-16:0, 2-18:1) ⇌ 1-acylglycerophosphocholine (16:0) + cardiolipin (1-18:1, 2-18:1, 3-18:0, 4-16:1) in the mitochondrial membrane. MLCL (2-18:1, 3-18:0, 4-16:1):PC (1-16:0, 2-18:1) acyltransferase, mitochondrial membrane (EC 2.3.1.23), encoded by TAZ1. PMID 22345606.
- monolysocardiolipin (2-18:1, 3-18:1, 4-16:1) + phosphatidylcholine (1-16:0, 2-18:1) ⇌ 1-acylglycerophosphocholine (16:0) + cardiolipin (1-18:1, 2-18:1, 3-18:1, 4-16:1) in the mitochondrial membrane. MLCL (2-18:1, 3-18:1, 4-16:1):PC (1-16:0, 2-18:1) acyltransferase, mitochondrial membrane (EC 2.3.1.23), encoded by TAZ1. PMID 22345606.
- monolysocardiolipin (2-18:1, 3-16:0, 4-18:1) + phosphatidylcholine (1-16:0, 2-18:1) ⇌ 1-acylglycerophosphocholine (16:0) + cardiolipin (1-18:1, 2-18:1, 3-16:0, 4-18:1) in the mitochondrial membrane. MLCL (2-18:1, 3-16:0, 4-18:1):PC (1-16:0, 2-18:1) acyltransferase, mitochondrial membrane (EC 2.3.1.23), encoded by TAZ1. PMID 22345606.
- monolysocardiolipin (2-18:1, 3-16:1, 4-18:1) + phosphatidylcholine (1-16:0, 2-18:1) ⇌ 1-acylglycerophosphocholine (16:0) + cardiolipin (1-18:1, 2-18:1, 3-16:1, 4-18:1) in the mitochondrial membrane. MLCL (2-18:1, 3-16:1, 4-18:1):PC (1-16:0, 2-18:1) acyltransferase, mitochondrial membrane (EC 2.3.1.23), encoded by TAZ1. PMID 22345606.
- monolysocardiolipin (1-16:0, 2-16:1, 4-18:1) + phosphatidylcholine (1-16:0, 2-18:1) ⇌ 1-acylglycerophosphocholine (16:0) + cardiolipin (1-16:0, 2-16:1, 3-18:1, 4-18:1) in the mitochondrial membrane. MLCL (1-16:0, 2-16:1, 4-18:1):PC (1-16:0, 2-18:1) acyltransferase, mitochondrial membrane (EC 2.3.1.23), encoded by TAZ1. PMID 22345606.
- monolysocardiolipin (1-16:1, 2-16:1, 4-18:1) + phosphatidylcholine (1-16:0, 2-18:1) ⇌ 1-acylglycerophosphocholine (16:0) + cardiolipin (1-16:1, 2-16:1, 3-18:1, 4-18:1) in the mitochondrial membrane. MLCL (1-16:1, 2-16:1, 4-18:1):PC (1-16:0, 2-18:1) acyltransferase, mitochondrial membrane (EC 2.3.1.23), encoded by TAZ1. PMID 22345606.
- monolysocardiolipin (1-18:0, 2-16:1, 4-18:1) + phosphatidylcholine (1-16:0, 2-18:1) ⇌ 1-acylglycerophosphocholine (16:0) + cardiolipin (1-18:0, 2-16:1, 3-18:1, 4-18:1) in the mitochondrial membrane. MLCL (1-18:0, 2-16:1, 4-18:1):PC (1-16:0, 2-18:1) acyltransferase, mitochondrial membrane (EC 2.3.1.23), encoded by TAZ1. PMID 22345606.
- monolysocardiolipin (1-18:1, 2-16:1, 4-18:1) + phosphatidylcholine (1-16:0, 2-18:1) ⇌ 1-acylglycerophosphocholine (16:0) + cardiolipin (1-18:1, 2-16:1, 3-18:1, 4-18:1) in the mitochondrial membrane. MLCL (1-18:1, 2-16:1, 4-18:1):PC (1-16:0, 2-18:1) acyltransferase, mitochondrial membrane (EC 2.3.1.23), encoded by TAZ1. PMID 22345606.
- monolysocardiolipin (1-16:0, 2-18:1, 4-16:1) + phosphatidylcholine (1-16:0, 2-16:1) ⇌ cardiolipin (1-16:0, 2-18:1, 3-16:1, 4-16:1) + 1-acylglycerophosphocholine (16:0) in the mitochondrial membrane. MLCL (1-16:0, 2-18:1, 4-16:1):PC (1-16:0, 2-16:1) acyltransferase, mitochondrial membrane (EC 2.3.1.23), encoded by TAZ1. PMID 22345606.
- monolysocardiolipin (1-16:0, 2-18:1, 4-16:1) + phosphatidylcholine (1-16:1, 2-16:1) ⇌ cardiolipin (1-16:0, 2-18:1, 3-16:1, 4-16:1) + 1-acylglycerophosphocholine (16:1) in the mitochondrial membrane. MLCL (1-16:0, 2-18:1, 4-16:1):PC (1-16:1, 2-16:1) acyltransferase, mitochondrial membrane (EC 2.3.1.23), encoded by TAZ1. PMID 22345606.
- monolysocardiolipin (1-16:0, 2-18:1, 4-16:1) + phosphatidylcholine (1-18:1, 2-16:1) ⇌ cardiolipin (1-16:0, 2-18:1, 3-16:1, 4-16:1) + 1-acylglycerophosphocholine (18:1) in the mitochondrial membrane. MLCL (1-16:0, 2-18:1, 4-16:1):PC (1-18:1, 2-16:1) acyltransferase, mitochondrial membrane (EC 2.3.1.23), encoded by TAZ1. PMID 22345606.
- monolysocardiolipin (1-18:0, 2-16:1, 4-18:1) + phosphatidylcholine (1-18:1, 2-18:1) ⇌ 1-acylglycerophosphocholine (18:1) + cardiolipin (1-18:0, 2-16:1, 3-18:1, 4-18:1) in the mitochondrial membrane. MLCL (1-18:0, 2-16:1, 4-18:1):PC (1-18:1, 2-18:1) acyltransferase, mitochondrial membrane (EC 2.3.1.23), encoded by TAZ1. PMID 22345606.
- monolysocardiolipin (1-18:1, 2-16:1, 4-18:1) + phosphatidylcholine (1-18:1, 2-18:1) ⇌ 1-acylglycerophosphocholine (18:1) + cardiolipin (1-18:1, 2-16:1, 3-18:1, 4-18:1) in the mitochondrial membrane. MLCL (1-18:1, 2-16:1, 4-18:1):PC (1-18:1, 2-18:1) acyltransferase, mitochondrial membrane (EC 2.3.1.23), encoded by TAZ1. PMID 22345606.
- monolysocardiolipin (1-16:0, 2-18:1, 4-16:1) + phosphatidylcholine (1-18:1, 2-18:1) ⇌ cardiolipin (1-16:0, 2-18:1, 3-18:1, 4-16:1) + 1-acylglycerophosphocholine (18:1) in the mitochondrial membrane. MLCL (1-16:0, 2-18:1, 4-16:1):PC (1-18:1, 2-18:1) acyltransferase, mitochondrial membrane (EC 2.3.1.23), encoded by TAZ1. PMID 22345606.
- H2O + cardiolipin (1-16:0, 2-18:1, 3-18:1, 4-16:1) → H+ + palmitate + monolysocardiolipin (2-18:1, 3-18:1, 4-16:1) in the mitochondrial membrane. CL (1-16:0, 2-18:1, 3-18:1, 4-16:1) phospholipase (1-position), mitochondrial membrane (EC 3.5.1.-), encoded by CLD1. PMID 22345606.
- monolysocardiolipin (1-16:0, 2-18:1, 4-16:1) + phosphatidylcholine (1-16:0, 2-18:1) ⇌ cardiolipin (1-16:0, 2-18:1, 3-18:1, 4-16:1) + 1-acylglycerophosphocholine (16:0) in the mitochondrial membrane. MLCL (1-16:0, 2-18:1, 4-16:1):PC (1-16:0, 2-18:1) acyltransferase, mitochondrial membrane (EC 2.3.1.23), encoded by TAZ1. PMID 22345606.
- monolysocardiolipin (1-16:0, 2-18:1, 4-16:1) + phosphatidylcholine (1-16:1, 2-18:1) ⇌ cardiolipin (1-16:0, 2-18:1, 3-18:1, 4-16:1) + 1-acylglycerophosphocholine (16:1) in the mitochondrial membrane. MLCL (1-16:0, 2-18:1, 4-16:1):PC (1-16:1, 2-18:1) acyltransferase, mitochondrial membrane (EC 2.3.1.23), encoded by TAZ1. PMID 22345606.
- monolysocardiolipin (1-16:0, 2-18:1, 4-16:1) + phosphatidylcholine (1-18:0, 2-18:1) ⇌ cardiolipin (1-16:0, 2-18:1, 3-18:1, 4-16:1) + 1-acylglycerophosphocholine (18:0) in the mitochondrial membrane. MLCL (1-16:0, 2-18:1, 4-16:1):PC (1-18:0, 2-18:1) acyltransferase, mitochondrial membrane (EC 2.3.1.23), encoded by TAZ1. PMID 22345606.
- monolysocardiolipin (1-16:0, 2-18:1, 4-18:1) + phosphatidylcholine (1-18:0, 2-16:1) ⇌ cardiolipin (1-16:0, 2-18:1, 3-16:1, 4-18:1) + 1-acylglycerophosphocholine (18:0) in the mitochondrial membrane. MLCL (1-16:0, 2-18:1, 4-18:1):PC (1-18:0, 2-16:1) acyltransferase, mitochondrial membrane (EC 2.3.1.23), encoded by TAZ1. PMID 22345606.
- H2O + cardiolipin (1-16:0, 2-18:1, 3-16:1, 4-18:1) → H+ + palmitate + monolysocardiolipin (2-18:1, 3-16:1, 4-18:1) in the mitochondrial membrane. CL (1-16:0, 2-18:1, 3-16:1, 4-18:1) phospholipase (1-position), mitochondrial membrane (EC 3.5.1.-), encoded by CLD1. PMID 22345606.
- monolysocardiolipin (2-18:1, 3-16:1, 4-18:1) + phosphatidylcholine (1-16:1, 2-18:1) ⇌ 1-acylglycerophosphocholine (16:1) + cardiolipin (1-18:1, 2-18:1, 3-16:1, 4-18:1) in the mitochondrial membrane. MLCL (2-18:1, 3-16:1, 4-18:1):PC (1-16:1, 2-18:1) acyltransferase, mitochondrial membrane (EC 2.3.1.23), encoded by TAZ1. PMID 22345606.
- monolysocardiolipin (2-18:1, 3-16:0, 4-18:1) + phosphatidylcholine (1-16:1, 2-18:1) ⇌ 1-acylglycerophosphocholine (16:1) + cardiolipin (1-18:1, 2-18:1, 3-16:0, 4-18:1) in the mitochondrial membrane. MLCL (2-18:1, 3-16:0, 4-18:1):PC (1-16:1, 2-18:1) acyltransferase, mitochondrial membrane (EC 2.3.1.23), encoded by TAZ1. PMID 22345606.
- monolysocardiolipin (1-16:0, 2-16:1, 4-18:1) + phosphatidylcholine (1-16:1, 2-18:1) ⇌ 1-acylglycerophosphocholine (16:1) + cardiolipin (1-16:0, 2-16:1, 3-18:1, 4-18:1) in the mitochondrial membrane. MLCL (1-16:0, 2-16:1, 4-18:1):PC (1-16:1, 2-18:1) acyltransferase, mitochondrial membrane (EC 2.3.1.23), encoded by TAZ1. PMID 22345606.

Subsystem: Glycerophospholipid metabolism